Marvinbryantia_formatexigens_I_52_DSM_14469 (opencobra/cobratoolbox): Histidine metabolism
Organism: Marvinbryantia formatexigens
12 reactions and 10 genes.

1. ATP phosphoribosyltransferase (ATPPRT), EC 2.4.2.17
   ATP + 5-Phospho-alpha-D-ribose 1-diphosphate => Diphosphate + 1-(5-Phosphoribosyl)-ATP  (cytosol)
   Genes: 478749.5.peg.4029 and 478749.5.peg.4030

2. phosphoribosyl-ATP pyrophosphatase (PRATPP), EC 3.6.1.31
   H2O + 1-(5-Phosphoribosyl)-ATP => H+ + Diphosphate + 1-(5-Phosphoribosyl)-AMP  (cytosol)
   Genes: 478749.5.peg.4025

3. phosphoribosyl-AMP cyclohydrolase (PRAMPC), EC 3.5.4.19
   H2O + 1-(5-Phosphoribosyl)-AMP => 1-(5-Phosphoribosyl)-5-[(5-phosphoribosylamino)methylideneamino]imidazole-4-carboxamide  (cytosol)
   Genes: 478749.5.peg.4025

4. 1-(5-phosphoribosyl)-5-[(5-phosphoribosylamino)methylideneamino)imidazole-4-carboxamide isomerase (PRMICI), EC 5.3.1.16
   1-(5-Phosphoribosyl)-5-[(5-phosphoribosylamino)methylideneamino]imidazole-4-carboxamide <=> 5-[(5-phospho-1-deoxyribulos-1-ylamino)methylideneamino]-1-(5-phosphoribosyl)imidazole-4-carboxamide  (cytosol)
   Genes: 478749.5.peg.3161

5. Imidazole-glycerol-3-phosphate synthase (IG3PS), EC 2.4.2.-, 4.1.3.-, 4.3.2.
   L-glutamine + 5-[(5-phospho-1-deoxyribulos-1-ylamino)methylideneamino]-1-(5-phosphoribosyl)imidazole-4-carboxamide => H+ + L-glutamate(1-) + 5-Amino-1-(5-Phospho-D-ribosyl)imidazole-4-carboxamide + D-erythro-1-(Imidazol-4-yl)glycerol 3-phosphate  (cytosol)
   Genes: 478749.5.peg.491

6. imidazoleglycerol-phosphate dehydratase (IGPDH), EC 4.2.1.19
   D-erythro-1-(Imidazol-4-yl)glycerol 3-phosphate => H2O + 3-(Imidazol-4-yl)-2-oxopropyl phosphate  (cytosol)
   Genes: 478749.5.peg.4026

7. Histidinol-phosphate aminotransferase (EC 2.6.1.9) (HSTPTr)
   2-Oxoglutarate + L-Histidinol phosphate <=> L-glutamate(1-) + 3-(Imidazol-4-yl)-2-oxopropyl phosphate  (cytosol)
   Genes: 478749.5.peg.4180

8. histidinol-phosphatase (HISTP), EC 3.1.3.15
   H2O + L-Histidinol phosphate => phosphate + L-Histidinol  (cytosol)
   Genes: 478749.5.peg.3317

9. histidinol dehydrogenase (HISTD), EC 1.1.1.23
   H2O + 2 NAD+ + L-Histidinol => 3 H+ + 2 NADH + L-histidine  (cytosol)
   Genes: 478749.5.peg.4028

10. L-histidinol:NAD+ oxidoreductase (HISTDOX)
   NAD+ + L-Histidinol <=> H+ + NADH + L-Histidinal  (cytosol)
   Genes: 478749.5.peg.4028

11. L-histidinal:NAD+ oxidoreductase (HISTLOX)
   H2O + NAD+ + L-Histidinal => 2 H+ + NADH + L-histidine  (cytosol)
   Genes: 478749.5.peg.4028

12. Imidazole acetaldeyde dehydrogenase (IMACTD), EC 1.2.1.3
   H2O + NAD+ + imidazole-4-acetaldehyde => 2 H+ + NADH + imidazol-4-ylacetate  (cytosol)
   Genes: 478749.5.peg.1239